E. coli iJR904 (bioasp/meneco-pp): Membrane Lipid Metabolism
Organism: an organism or community that the file does not name
19 reactions.
The model file names no subsystems; reactions are grouped by the subsystem or pathway that their identifiers have in BiGG, VMH, KEGG or MetaCyc, so a group may be only a fragment of its pathway.

1. Acetyl-CoA C-acetyltransferase (ACACT1r), EC 2.3.1.9
   2 Acetyl-CoA ⇌ CoA + Acetoacetyl-CoA  (cytosol)

2. Acetyl-CoA ACP transacylase (ACOATA), EC 2.3.1.-, 2.3.1.179, 2.3.1.180
   ACP + Acetyl-CoA ⇌ Acetyl-ACP + CoA  (cytosol)

3. Beta-ketoacyl-ACP synthase (KAS14), EC 2.3.1.-, 2.3.1.179, 2.3.1.180
   Acetyl-ACP + H+ + Malonyl-[acyl-carrier protein] → CO2 + ACP + Acetoacetyl-ACP  (cytosol)

4. Malonyl-CoA-ACP transacylase (MCOATA), EC 2.3.1.-, 2.3.1.0, 2.3.1.39
   ACP + Malonyl CoA C24H33N7O19P3S ⇌ Malonyl-[acyl-carrier protein] + CoA  (cytosol)

5. Fatty acid biosynthesis (n-C12:0) (C120SN)
   Acetoacetyl-ACP + 14 H+ + 4 Malonyl-[acyl-carrier protein] + 10 NADPH → 4 CO2 + 10 NADP+ + 5 H2O + Dodecanoyl-ACP (n-C12:0ACP) + 4 ACP  (cytosol)

6. 3-hydroxy-myristoyl-ACP synthesis (KAS16)
   Dodecanoyl-ACP (n-C12:0ACP) + 2 H+ + Malonyl-[acyl-carrier protein] + NADPH → CO2 + (R)-3-Hydroxytetradecanoyl-[acyl-carrier protein] + NADP+ + ACP  (cytosol)

7. Fatty acid biosynthesis (n-C14:0) (C140SN)
   Acetoacetyl-ACP + 17 H+ + 5 Malonyl-[acyl-carrier protein] + 12 NADPH → 5 CO2 + 12 NADP+ + 6 H2O + 5 ACP + Myristoyl-ACP (n-C14:0ACP)  (cytosol)

8. Phosphatidic acid synthase (Ecoli) (PASYN_EC)
   Glycerol 3-phosphate + 0.14 Cis-hexadec-9-enoyl-[acyl-carrier protein] (n-C16:1) + 0.04 Myristoyl-ACP (n-C14:0ACP) + Cis-octadec-11-enoyl-[acyl-carrier protein] (n-C18:1) + 0.72 Palmitoyl-ACP (n-C16:0ACP) + 0.1 Cis-tetradec-7-enoyl-[acyl-carrier protein] (n-C14:1) → 0.02 Phosphatidate (E.coli) + 2 ACP  (cytosol)

9. CDP-Diacylglycerol synthetase (Ecoli) (DASYN_EC)
   CTP C9H12N3O14P3 + H+ + 0.02 Phosphatidate (E.coli) ⇌ 0.02 CDPdiacylglycerol (E coli) + Diphosphate  (cytosol)

10. CDP-Diacylglycerol pyrophostatase (Ecoli) (CDAPPA_EC)
   0.02 CDPdiacylglycerol (E coli) + H2O → 0.02 Phosphatidate (E.coli) + 2 H+ + CMP C9H12N3O8P  (cytosol)

11. Phosphatidylglycerol synthase (Ecoli) (PGSA_EC)
   0.02 CDPdiacylglycerol (E coli) + Glycerol 3-phosphate ⇌ H+ + 0.02 Phosphatidylglycerophosphate (Ecoli) + CMP C9H12N3O8P  (cytosol)

12. Phosphatidylserine syntase (Ecoli) (PSSA_EC)
   0.02 CDPdiacylglycerol (E coli) + ser-L ⇌ H+ + 0.02 Phosphatidylserine (Ecoli) + CMP C9H12N3O8P  (cytosol)

13. Phosphatidylserine decarboxylase (Ecoli) (PSD_EC), EC 4.1.1.65
   H+ + 0.02 Phosphatidylserine (Ecoli) → CO2 + 0.02 Phosphatidylethanolamine (ecoli)  (cytosol)

14. Phosphatidylglycerol phosphate phosphatase (Ecoli) (PGPP_EC), EC 3.1.3.27
   H2O + 0.02 Phosphatidylglycerophosphate (Ecoli) → Phosphate + 0.02 Phosphatidylglycerol (Ecoli)  (cytosol)

15. Cardiolipin Synthase (E.coli) (CLPNS_EC)
   0.04 Phosphatidylglycerol (Ecoli) ⇌ Glycerol + 0.02 Cardiolipin (Ecoli)  (cytosol)

16. Fatty acid biosynthesis (n-C16:1) (C161SN)
   Acetoacetyl-ACP + 19 H+ + 6 Malonyl-[acyl-carrier protein] + 13 NADPH → 6 CO2 + 13 NADP+ + 7 H2O + Cis-hexadec-9-enoyl-[acyl-carrier protein] (n-C16:1) + 6 ACP  (cytosol)

17. Fatty acid biosynthesis (n-C18:1) (C181SN)
   Acetoacetyl-ACP + 22 H+ + 7 Malonyl-[acyl-carrier protein] + 15 NADPH → 7 CO2 + Cis-octadec-11-enoyl-[acyl-carrier protein] (n-C18:1) + 15 NADP+ + 8 H2O + 7 ACP  (cytosol)

18. Beta-ketoacyl-ACP synthase (2) (KAS15), EC 2.3.1.180
   Acetyl-CoA + H+ + Malonyl-[acyl-carrier protein] → CO2 + CoA + Acetoacetyl-ACP  (cytosol)

19. Malonyl-ACP decarboxylase (MACPD), EC 2.3.1, 4.1.1.87
   H+ + Malonyl-[acyl-carrier protein] → CO2 + Acetyl-ACP  (cytosol)